miBC2022_Anaerocaecibacter_muris_CLA_AA_M11-draft (thh32/MiMiC2), a genome-scale metabolic model of an organism or community that the file does not name: subsystems with one or two reactions (part 3 of 3)

arsenate detoxification V
1. D-Glyceraldehyde-3-phosphate:NAD+ oxidoreductase(phosphorylating) (rxn00781_c0), EC 1.2.1.12
   Phosphate + NAD + Glyceraldehyde3-phosphate <=> H+ + NADH + 1,3-Bisphospho-D-glycerate  (cytosol)
   Genes: NODE_9_length_69915_cov_456.240528_1200_142

galactitol degradation
1. ATP:D-tagatose-6-phosphate 1-phosphotransferase (rxn02314_c0), EC 2.7.1.11
   ATP + D-Tagatose 6-phosphate => H+ + ADP + D-Tagatose 1,6-biphosphate  (cytosol)
   Genes: NODE_4_length_245957_cov_455.858618_98830_97778 or NODE_9_length_69915_cov_456.240528_5557_4601
2. D-tagatose 1,6-bisphosphate D-glyceraldehyde-3-phosphate-lyase (glycerone-phosphate-forming) (rxn00787_c0), EC 4.1.2.40
   D-Tagatose 1,6-biphosphate <=> Glycerone-phosphate + Glyceraldehyde3-phosphate  (cytosol)
   Genes: NODE_9_length_69915_cov_456.240528_3183_4109

lactose and galactose degradation I
1. ATP:D-tagatose-6-phosphate 1-phosphotransferase (rxn02314_c0), EC 2.7.1.11
   ATP + D-Tagatose 6-phosphate => H+ + ADP + D-Tagatose 1,6-biphosphate  (cytosol)
   Genes: NODE_4_length_245957_cov_455.858618_98830_97778 or NODE_9_length_69915_cov_456.240528_5557_4601
2. D-tagatose 1,6-bisphosphate D-glyceraldehyde-3-phosphate-lyase (glycerone-phosphate-forming) (rxn00787_c0), EC 4.1.2.40
   D-Tagatose 1,6-biphosphate <=> Glycerone-phosphate + Glyceraldehyde3-phosphate  (cytosol)
   Genes: NODE_9_length_69915_cov_456.240528_3183_4109

4-amino-2-methyl-5-diphosphomethylpyrimidine biosynthesis II
1. 5-phosphoribosylamine:diphosphate phospho-alpha-D-ribosyltransferase (glutamate-amidating) (rxn00790_c0), EC 2.4.2.14
   H2O + L-Glutamine + PRPP => H+ + L-Glutamate + PPi + 5-Phosphoribosylamine  (cytosol)
   Genes: NODE_2_length_399085_cov_448.486211_290577_291908 or NODE_2_length_399085_cov_448.486211_29038_30303

pyrimidine ribonucleosides salvage II
1. Uridine ribohydrolase (rxn00797_c0), EC 3.2.2.3
   H2O + Uridine <=> Uracil + D-Ribose  (cytosol)
   Genes: NODE_5_length_175385_cov_428.275281_168320_166869
2. Uridine ribohydrolase (rxn15118_c0), EC 3.2.2.3
   H2O + Uridine <=> Uracil + beta-D-Ribofuranose  (cytosol)
   Genes: NODE_5_length_175385_cov_428.275281_168320_166869

pyrimidine ribonucleosides salvage III
1. Uridine ribohydrolase (rxn00797_c0), EC 3.2.2.3
   H2O + Uridine <=> Uracil + D-Ribose  (cytosol)
   Genes: NODE_5_length_175385_cov_428.275281_168320_166869
2. Uridine ribohydrolase (rxn15118_c0), EC 3.2.2.3
   H2O + Uridine <=> Uracil + beta-D-Ribofuranose  (cytosol)
   Genes: NODE_5_length_175385_cov_428.275281_168320_166869

canavanine biosynthesis
1. L-Citrulline:L-aspartate ligase (AMP-forming) (rxn01434_c0), EC 6.3.4.5
   ATP + L-Aspartate + Citrulline => 2 H+ + AMP + PPi + L-Argininosuccinate  (cytosol)
   Genes: NODE_1_length_400106_cov_444.264081_20877_19678
2. 2-(Nomega-L-arginino)succinate arginine-lyase (fumarate-forming) (rxn00802_c0), EC 4.3.2.1
   L-Argininosuccinate <=> Fumarate + L-Arginine  (cytosol)
   Genes: NODE_1_length_400106_cov_444.264081_19193_17823

trans, trans-farnesyl diphosphate biosynthesis
1. Isopentenyl-diphosphate delta3-delta2-isomerase (rxn00830_c0), EC 5.3.3.2
   Isopentenyldiphosphate <=> DMAPP  (cytosol)
2. Isopentenyl phosphate isomerase (rxn13773_c0), EC 5.3.3.2
   Isopentenyl phosphate <=> DMAP  (cytosol)

mevalonate pathway II (archaea)
1. Isopentenyl-diphosphate delta3-delta2-isomerase (rxn00830_c0), EC 5.3.3.2
   Isopentenyldiphosphate <=> DMAPP  (cytosol)
2. Isopentenyl phosphate isomerase (rxn13773_c0), EC 5.3.3.2
   Isopentenyl phosphate <=> DMAP  (cytosol)

mono-trans, poly-cis decaprenyl phosphate biosynthesis
1. Isopentenyl-diphosphate delta3-delta2-isomerase (rxn00830_c0), EC 5.3.3.2
   Isopentenyldiphosphate <=> DMAPP  (cytosol)
2. Isopentenyl phosphate isomerase (rxn13773_c0), EC 5.3.3.2
   Isopentenyl phosphate <=> DMAP  (cytosol)

all-trans-farnesol biosynthesis
1. Isopentenyl-diphosphate delta3-delta2-isomerase (rxn00830_c0), EC 5.3.3.2
   Isopentenyldiphosphate <=> DMAPP  (cytosol)
2. Isopentenyl phosphate isomerase (rxn13773_c0), EC 5.3.3.2
   Isopentenyl phosphate <=> DMAP  (cytosol)

bisabolene biosynthesis (engineered)
1. Isopentenyl-diphosphate delta3-delta2-isomerase (rxn00830_c0), EC 5.3.3.2
   Isopentenyldiphosphate <=> DMAPP  (cytosol)
2. Isopentenyl phosphate isomerase (rxn13773_c0), EC 5.3.3.2
   Isopentenyl phosphate <=> DMAP  (cytosol)

isoprene biosynthesis II (engineered)
1. Isopentenyl-diphosphate delta3-delta2-isomerase (rxn00830_c0), EC 5.3.3.2
   Isopentenyldiphosphate <=> DMAPP  (cytosol)
2. Isopentenyl phosphate isomerase (rxn13773_c0), EC 5.3.3.2
   Isopentenyl phosphate <=> DMAP  (cytosol)

mevalonate pathway III (archaea)
1. Isopentenyl-diphosphate delta3-delta2-isomerase (rxn00830_c0), EC 5.3.3.2
   Isopentenyldiphosphate <=> DMAPP  (cytosol)
2. Isopentenyl phosphate isomerase (rxn13773_c0), EC 5.3.3.2
   Isopentenyl phosphate <=> DMAP  (cytosol)

mevalonate pathway IV (archaea)
1. Isopentenyl-diphosphate delta3-delta2-isomerase (rxn00830_c0), EC 5.3.3.2
   Isopentenyldiphosphate <=> DMAPP  (cytosol)
2. Isopentenyl phosphate isomerase (rxn13773_c0), EC 5.3.3.2
   Isopentenyl phosphate <=> DMAP  (cytosol)

mevalonate pathway I
1. Isopentenyl-diphosphate delta3-delta2-isomerase (rxn00830_c0), EC 5.3.3.2
   Isopentenyldiphosphate <=> DMAPP  (cytosol)
2. Isopentenyl phosphate isomerase (rxn13773_c0), EC 5.3.3.2
   Isopentenyl phosphate <=> DMAP  (cytosol)

inosine 5'-phosphate degradation
1. IMP:NAD+ oxidoreductase (rxn00834_c0), EC 1.1.1.205, 1.2.1.14
   H2O + NAD + IMP <=> H+ + NADH + XMP  (cytosol)
   Genes: NODE_2_length_399085_cov_448.486211_247170_248609
2. 6-thioinosine 5'-monophosphate:NAD+ oxidoreductase (rxn11768_c0), EC 1.1.1.205, 1.2.1.14
   H2O + NAD + 6-Thioinosine 5'-monophosphate <=> H+ + NADH + 6-Thioxanthine 5'-monophosphate  (cytosol)
   Genes: NODE_2_length_399085_cov_448.486211_247170_248609

adenosine nucleotides degradation I
1. IMP:NAD+ oxidoreductase (rxn00834_c0), EC 1.1.1.205, 1.2.1.14
   H2O + NAD + IMP <=> H+ + NADH + XMP  (cytosol)
   Genes: NODE_2_length_399085_cov_448.486211_247170_248609
2. 6-thioinosine 5'-monophosphate:NAD+ oxidoreductase (rxn11768_c0), EC 1.1.1.205, 1.2.1.14
   H2O + NAD + 6-Thioinosine 5'-monophosphate <=> H+ + NADH + 6-Thioxanthine 5'-monophosphate  (cytosol)
   Genes: NODE_2_length_399085_cov_448.486211_247170_248609

pyruvate fermentation to butanol II (engineered)
1. butanal:NAD+ oxidoreductase (CoA-acylating) (rxn00869_c0), EC 1.2.1.57
   NAD + CoA + Butanal <=> H+ + NADH + Butyryl-CoA  (cytosol)
   Genes: NODE_9_length_69915_cov_456.240528_41235_38671
2. butanal:NADP+ oxidoreductase (CoA-acylating) (rxn00870_c0), EC 1.2.1.57
   NADP + CoA + Butanal <=> H+ + NADPH + Butyryl-CoA  (cytosol)
   Genes: NODE_9_length_69915_cov_456.240528_41235_38671

formaldehyde oxidation VII (THF pathway)
1. 5,10-methylenetetrahydrofolate:NADP+ oxidoreductase (rxn00907_c0), EC 1.5.1.5
   NADP + 5-10-Methylenetetrahydrofolate <=> NADPH + 5-10-Methenyltetrahydrofolate  (cytosol)
   Genes: NODE_5_length_175385_cov_428.275281_50000_50830
2. 5,10-Methenyltetrahydrofolate 5-hydrolase(decyclizing) (rxn01211_c0), EC 3.5.4.9
   H2O + 5-10-Methenyltetrahydrofolate <=> H+ + 10-Formyltetrahydrofolate  (cytosol)
   Genes: NODE_5_length_175385_cov_428.275281_50000_50830

adenine salvage
1. Adenine aminohydrolase (rxn00926_c0), EC 3.5.4.2
   H+ + H2O + Adenine => NH3 + HYXN  (cytosol)
   Genes: NODE_5_length_175385_cov_428.275281_82482_84122

4-hydroxymandelate degradation
1. 4-hydroxybenzaldehyde:NAD+ oxidoreductase (rxn00957_c0), EC 1.2.1.28
   H2O + NAD + p-Hydroxybenzaldehyde <=> 2 H+ + NADH + 4-Hydroxybenzoate  (cytosol)
   Genes: NODE_2_length_399085_cov_448.486211_332841_331573
2. 3-hydroxybenzaldehyde:NAD+ oxidoreductase (rxn07482_c0), EC 1.2.1.28
   H2O + NAD + 3-Hydroxybenzaldehyde <=> 2 H+ + NADH + 3-Hydroxybenzoate  (cytosol)
   Genes: NODE_2_length_399085_cov_448.486211_332841_331573

4-hydroxybenzoate biosynthesis IV (plants)
1. 4-hydroxybenzaldehyde:NAD+ oxidoreductase (rxn00957_c0), EC 1.2.1.28
   H2O + NAD + p-Hydroxybenzaldehyde <=> 2 H+ + NADH + 4-Hydroxybenzoate  (cytosol)
   Genes: NODE_2_length_399085_cov_448.486211_332841_331573
2. 3-hydroxybenzaldehyde:NAD+ oxidoreductase (rxn07482_c0), EC 1.2.1.28
   H2O + NAD + 3-Hydroxybenzaldehyde <=> 2 H+ + NADH + 3-Hydroxybenzoate  (cytosol)
   Genes: NODE_2_length_399085_cov_448.486211_332841_331573

L-citrulline degradation
1. Carbamoyl-phosphate:L-ornithine carbamoyltransferase (rxn01019_c0), EC 2.1.3.3
   Carbamoylphosphate + Ornithine <=> H+ + Phosphate + Citrulline  (cytosol)
   Genes: NODE_1_length_400106_cov_444.264081_172822_171920

L-ornithine degradation II (Stickland reaction)
1. Carbamoyl-phosphate:L-ornithine carbamoyltransferase (rxn01019_c0), EC 2.1.3.3
   Carbamoylphosphate + Ornithine <=> H+ + Phosphate + Citrulline  (cytosol)
   Genes: NODE_1_length_400106_cov_444.264081_172822_171920

PWY-8187
1. Carbamoyl-phosphate:L-ornithine carbamoyltransferase (rxn01019_c0), EC 2.1.3.3
   Carbamoylphosphate + Ornithine <=> H+ + Phosphate + Citrulline  (cytosol)
   Genes: NODE_1_length_400106_cov_444.264081_172822_171920

4-nitrotoluene degradation I
1. Benzaldehyde:NAD+ oxidoreductase (rxn01032_c0), EC 1.2.1.28
   H2O + NAD + Benzaldehyde <=> 2 H+ + NADH + Benzoate  (cytosol)
   Genes: NODE_2_length_399085_cov_448.486211_332841_331573
2. 3,4-Dihydroxyphenylacetaldehyde:NAD+ oxidoreductase (rxn02364_c0), EC 1.2.1.3, 1.1.1.70
   H2O + NAD + Protocatechuatealdehyde <=> 2 H+ + NADH + Homoprotocatechuate  (cytosol)
   Genes: NODE_2_length_399085_cov_448.486211_332784_331486

p-cymene degradation to p-cumate
1. Benzaldehyde:NAD+ oxidoreductase (rxn01032_c0), EC 1.2.1.28
   H2O + NAD + Benzaldehyde <=> 2 H+ + NADH + Benzoate  (cytosol)
   Genes: NODE_2_length_399085_cov_448.486211_332841_331573
2. 3,4-Dihydroxyphenylacetaldehyde:NAD+ oxidoreductase (rxn02364_c0), EC 1.2.1.3, 1.1.1.70
   H2O + NAD + Protocatechuatealdehyde <=> 2 H+ + NADH + Homoprotocatechuate  (cytosol)
   Genes: NODE_2_length_399085_cov_448.486211_332784_331486

(-)-dehydrodiconiferyl alcohol degradation
1. Benzaldehyde:NAD+ oxidoreductase (rxn01032_c0), EC 1.2.1.28
   H2O + NAD + Benzaldehyde <=> 2 H+ + NADH + Benzoate  (cytosol)
   Genes: NODE_2_length_399085_cov_448.486211_332841_331573
2. 3,4-Dihydroxyphenylacetaldehyde:NAD+ oxidoreductase (rxn02364_c0), EC 1.2.1.3, 1.1.1.70
   H2O + NAD + Protocatechuatealdehyde <=> 2 H+ + NADH + Homoprotocatechuate  (cytosol)
   Genes: NODE_2_length_399085_cov_448.486211_332784_331486

aminopropanol phosphate biosynthesis II
1. L-Threonine:NAD+ oxidoreductase (rxn01068_c0), EC 1.1.1.103
   NAD + L-Threonine => H+ + NADH + L-2-Amino-acetoacetate  (cytosol)
   Genes: NODE_8_length_73368_cov_449.581640_65830_64724 or NODE_9_length_69915_cov_456.240528_41235_38671

L-threonine degradation II
1. L-Threonine:NAD+ oxidoreductase (rxn01068_c0), EC 1.1.1.103
   NAD + L-Threonine => H+ + NADH + L-2-Amino-acetoacetate  (cytosol)
   Genes: NODE_8_length_73368_cov_449.581640_65830_64724 or NODE_9_length_69915_cov_456.240528_41235_38671

L-threonine biosynthesis
1. O-phospho-L-homoserine phosphate-lyase (adding water;L-threonine-forming) (rxn01069_c0), EC 4.2.3.1
   H2O + O-Phospho-L-homoserine <=> Phosphate + L-Threonine  (cytosol)
   Genes: NODE_3_length_262420_cov_459.859973_156144_154708
2. O-Phospho-4-hydroxy-L-threonine phospho-lyase (adding water) (rxn03446_c0), EC 4.2.3.1
   H2O + 4-(Phosphonooxy)-threonine <=> Phosphate + 4-Hydroxy-L-threonine  (cytosol)
   Genes: NODE_3_length_262420_cov_459.859973_156144_154708

UDP-beta-L-arabinose biosynthesis I (from UDP-alpha-D-xylose)
1. UDP-L-arabinose 4-epimerase (rxn01075_c0), EC 5.1.3.5
   UDP-L-arabinose <=> UDP-xylose  (cytosol)
   Genes: NODE_3_length_262420_cov_459.859973_14001_12997

Rapoport-Luebering glycolytic shunt
1. 2-Phospho-D-glycerate 2,3-phosphomutase (rxn01106_c0), EC 5.4.2.12
   2-Phospho-D-glycerate <=> 3-Phosphoglycerate  (cytosol)
   Genes: NODE_7_length_114401_cov_452.492285_63941_65440

purine deoxyribonucleosides salvage
1. ATP:dAMP phosphotransferase (rxn01127_c0), EC 2.7.4.3
   H+ + ATP + dAMP <=> ADP + dADP  (cytosol)
   Genes: NODE_4_length_245957_cov_455.858618_231347_231961

trehalose degradation VI (periplasmic)
1. D-glucose 1-epimerase (rxn01171_c0), EC 5.1.3.3
   D-Glucose <=> beta-D-Glucose  (cytosol)
2. aldose-1-epimerase (rxn08582_c0), EC 5.1.3.3
   beta D-Galactose <=> Galactose  (cytosol)

myo-inositol degradation I
1. 2-Deoxy-5-keto-D-gluconic acid 6-phosphate Dihydroxyacetone phosphate-lyase (rxn01176_c0), EC 4.1.2.29
   DKHP <=> Glycerone-phosphate + 3-Oxopropanoate  (cytosol)
   Genes: NODE_9_length_69915_cov_456.240528_3183_4109

L-histidine degradation III
1. 5,10-Methenyltetrahydrofolate 5-hydrolase(decyclizing) (rxn01211_c0), EC 3.5.4.9
   H2O + 5-10-Methenyltetrahydrofolate <=> H+ + 10-Formyltetrahydrofolate  (cytosol)
   Genes: NODE_5_length_175385_cov_428.275281_50000_50830

tetrahydrofolate salvage from 5,10-methenyltetrahydrofolate
1. 5,10-Methenyltetrahydrofolate 5-hydrolase(decyclizing) (rxn01211_c0), EC 3.5.4.9
   H2O + 5-10-Methenyltetrahydrofolate <=> H+ + 10-Formyltetrahydrofolate  (cytosol)
   Genes: NODE_5_length_175385_cov_428.275281_50000_50830
2. 10-Formyltetrahydrofolate:5'-phosphoribosylglycinamide formyltransferase (rxn03004_c0), EC 2.1.2.2
   10-Formyltetrahydrofolate + GAR <=> H+ + Tetrahydrofolate + N-Formyl-GAR  (cytosol)

L-glutamate degradation IX (via 4-aminobutanoate)
1. 3-Sulfo-L-alanine carboxy-lyase (taurine-forming) (rxn01231_c0), EC 4.1.1.29
   H+ + L-Cysteate => CO2 + Taurine  (cytosol)
   Genes: NODE_1_length_400106_cov_444.264081_372742_373911

L-glutamate degradation IV
1. 3-Sulfo-L-alanine carboxy-lyase (taurine-forming) (rxn01231_c0), EC 4.1.1.29
   H+ + L-Cysteate => CO2 + Taurine  (cytosol)
   Genes: NODE_1_length_400106_cov_444.264081_372742_373911

taurine biosynthesis I
1. 3-Sulfo-L-alanine carboxy-lyase (taurine-forming) (rxn01231_c0), EC 4.1.1.29
   H+ + L-Cysteate => CO2 + Taurine  (cytosol)
   Genes: NODE_1_length_400106_cov_444.264081_372742_373911

chorismate biosynthesis from 3-dehydroquinate
1. Phosphoenolpyruvate:3-phosphoshikimate 5-O-(1-carboxyvinyl)-transferase (rxn02476_c0), EC 2.5.1.19
   Phosphoenolpyruvate + 3-phosphoshikimate <=> Phosphate + 5-O--1-Carboxyvinyl-3-phosphoshikimate  (cytosol)
   Genes: NODE_1_length_400106_cov_444.264081_162194_163390
2. 5-O-(1-Carboxyvinyl)-3-phosphoshikimate phosphate-lyase (chorismate-forming) (rxn01255_c0), EC 4.2.3.5, 4.6.1.4
   5-O--1-Carboxyvinyl-3-phosphoshikimate => Phosphate + Chorismate  (cytosol)
   Genes: NODE_1_length_400106_cov_444.264081_160039_161025

beta-(1,4)-mannan degradation
1. D-Mannose 6-phosphate 1,6-phosphomutase (rxn01329_c0), EC 5.4.2.8, 2.7.5.7
   D-mannose-6-phosphate <=> D-Mannose1-phosphate  (cytosol)
   Genes: NODE_2_length_399085_cov_448.486211_287010_288635

beta-1,4-D-mannosyl-N-acetyl-D-glucosamine degradation
1. D-Mannose 6-phosphate 1,6-phosphomutase (rxn01329_c0), EC 5.4.2.8, 2.7.5.7
   D-mannose-6-phosphate <=> D-Mannose1-phosphate  (cytosol)
   Genes: NODE_2_length_399085_cov_448.486211_287010_288635

L-lysine biosynthesis IV
1. L-2-Aminoadipate:2-oxoglutarate aminotransferase (rxn01423_c0), EC 2.6.1.39
   2-Oxoglutarate + L-2-Aminoadipate <=> L-Glutamate + 2-Oxoadipate  (cytosol)
   Genes: NODE_3_length_262420_cov_459.859973_157845_156655

L-lysine degradation XI (mammalian)
1. L-2-Aminoadipate:2-oxoglutarate aminotransferase (rxn01423_c0), EC 2.6.1.39
   2-Oxoglutarate + L-2-Aminoadipate <=> L-Glutamate + 2-Oxoadipate  (cytosol)
   Genes: NODE_3_length_262420_cov_459.859973_157845_156655

L-lysine biosynthesis V
1. L-2-Aminoadipate:2-oxoglutarate aminotransferase (rxn01423_c0), EC 2.6.1.39
   2-Oxoglutarate + L-2-Aminoadipate <=> L-Glutamate + 2-Oxoadipate  (cytosol)
   Genes: NODE_3_length_262420_cov_459.859973_157845_156655

L-lysine degradation V
1. L-2-Aminoadipate:2-oxoglutarate aminotransferase (rxn01423_c0), EC 2.6.1.39
   2-Oxoglutarate + L-2-Aminoadipate <=> L-Glutamate + 2-Oxoadipate  (cytosol)
   Genes: NODE_3_length_262420_cov_459.859973_157845_156655

L-lysine degradation II (L-pipecolate pathway)
1. L-2-Aminoadipate:2-oxoglutarate aminotransferase (rxn01423_c0), EC 2.6.1.39
   2-Oxoglutarate + L-2-Aminoadipate <=> L-Glutamate + 2-Oxoadipate  (cytosol)
   Genes: NODE_3_length_262420_cov_459.859973_157845_156655

beta-alanine biosynthesis I
1. Tryptamine:oxygen oxidoreductase(deaminating)(flavin-containing) (rxn01564_c0), EC 1.4.3.4, 1.4.3.9
   H2O + O2 + Tryptamine => H2O2 + NH3 + Indoleacetaldehyde  (cytosol)
   Genes: NODE_4_length_245957_cov_455.858618_52632_51562

N-methyl-Δ1-pyrrolinium cation biosynthesis
1. Tryptamine:oxygen oxidoreductase(deaminating)(flavin-containing) (rxn01564_c0), EC 1.4.3.4, 1.4.3.9
   H2O + O2 + Tryptamine => H2O2 + NH3 + Indoleacetaldehyde  (cytosol)
   Genes: NODE_4_length_245957_cov_455.858618_52632_51562

glycerol degradation III
1. Propane-1,3-diol:NAD+ 1-oxidoreductase (rxn01710_c0), EC 1.1.1.202
   H+ + NADH + Propanal <=> NAD + Optal  (cytosol)
   Genes: NODE_8_length_73368_cov_449.581640_65872_64730 or NODE_9_length_69915_cov_456.240528_41235_38671
2. propane-1,3-diol:NAD+ 1-oxidoreductase (rxn02235_c0), EC 1.1.1.202
   NAD + 1,3-Propanediol <=> H+ + NADH + 3-Hydroxypropanal  (cytosol)
   Genes: NODE_8_length_73368_cov_449.581640_65872_64730

acetaldehyde biosynthesis I
1. Propane-1,3-diol:NAD+ 1-oxidoreductase (rxn01710_c0), EC 1.1.1.202
   H+ + NADH + Propanal <=> NAD + Optal  (cytosol)
   Genes: NODE_8_length_73368_cov_449.581640_65872_64730 or NODE_9_length_69915_cov_456.240528_41235_38671

3-methylbutanol biosynthesis (engineered)
1. Propane-1,3-diol:NAD+ 1-oxidoreductase (rxn01710_c0), EC 1.1.1.202
   H+ + NADH + Propanal <=> NAD + Optal  (cytosol)
   Genes: NODE_8_length_73368_cov_449.581640_65872_64730 or NODE_9_length_69915_cov_456.240528_41235_38671

(S)-propane-1,2-diol degradation
1. Propane-1,3-diol:NAD+ 1-oxidoreductase (rxn01710_c0), EC 1.1.1.202
   H+ + NADH + Propanal <=> NAD + Optal  (cytosol)
   Genes: NODE_8_length_73368_cov_449.581640_65872_64730 or NODE_9_length_69915_cov_456.240528_41235_38671
2. ATP:branched-chain-fatty-acid 1-phosphotransferase (rxn02812_c0), EC 2.7.2.7, 2.7.2.1, 2.7.2.15, 2.7.2.14
   H+ + ATP + Isobutyrate <=> ADP + 2-Methylpropionyl phosphate  (cytosol)
   Genes: NODE_5_length_175385_cov_428.275281_165104_163926

heme degradation I
1. Bilirubin:NAD+ oxidoreductase (rxn01722_c0), EC 1.3.1.24
   NAD + Bilirubin <=> H+ + NADH + Biliverdin  (cytosol)
   Genes: NODE_1_length_400106_cov_444.264081_262659_261406
2. Bilirubin:NADP+ oxidoreductase (rxn01723_c0), EC 1.3.1.24
   NADP + Bilirubin <=> H+ + NADPH + Biliverdin  (cytosol)
   Genes: NODE_1_length_400106_cov_444.264081_262659_261406

D-xylose degradation IV
1. D-Xylonate hydro-lyase (rxn01753_c0), EC 4.2.1.82
   D-Xylonate => H2O + 2-Dehydro-3-deoxy-D-xylonate  (cytosol)
   Genes: NODE_2_length_399085_cov_448.486211_93961_92294

L-arabinose degradation IV
1. L-Arabinonate hydro-lyase (rxn01828_c0), EC 4.2.1.25
   L-Arabinonate => H2O + 2-Dehydro-3-deoxy-L-pentonate  (cytosol)
   Genes: NODE_2_length_399085_cov_448.486211_93946_92288

D-galactonate degradation
1. D-Galactonate hydro-lyase (rxn02173_c0), EC 4.2.1.140, 4.2.1.6
   D-Galactonate => H2O + 2-Dehydro-3-deoxy-D-galactonate  (cytosol)
   Genes: NODE_2_length_399085_cov_448.486211_93946_92288

L-methionine biosynthesis I
1. O3-Acetyl-L-serine acetate-lyase (adding hydrogen sulfide) (rxn02246_c0), EC 2.5.1.47
   O-Acetyl-L-serine + H2S2O3 <=> H+ + Acetate + S-sulfocysteine  (cytosol)
   Genes: NODE_2_length_399085_cov_448.486211_2307_1381

L-methionine biosynthesis II (plants)
1. O3-Acetyl-L-serine acetate-lyase (adding hydrogen sulfide) (rxn02246_c0), EC 2.5.1.47
   O-Acetyl-L-serine + H2S2O3 <=> H+ + Acetate + S-sulfocysteine  (cytosol)
   Genes: NODE_2_length_399085_cov_448.486211_2307_1381

homocysteine and cysteine interconversion
1. O3-Acetyl-L-serine acetate-lyase (adding hydrogen sulfide) (rxn02246_c0), EC 2.5.1.47
   O-Acetyl-L-serine + H2S2O3 <=> H+ + Acetate + S-sulfocysteine  (cytosol)
   Genes: NODE_2_length_399085_cov_448.486211_2307_1381

fructose degradation
1. ATP:D-tagatose-6-phosphate 1-phosphotransferase (rxn02314_c0), EC 2.7.1.11
   ATP + D-Tagatose 6-phosphate => H+ + ADP + D-Tagatose 1,6-biphosphate  (cytosol)
   Genes: NODE_4_length_245957_cov_455.858618_98830_97778 or NODE_9_length_69915_cov_456.240528_5557_4601

D-arabinose degradation I
1. ATP:L-fuculose 1-phosphotransferase (rxn02319_c0), EC 2.7.1.51
   ATP + L-Fuculose => H+ + ADP + L-Fuculose1-phosphate  (cytosol)
   Genes: NODE_3_length_262420_cov_459.859973_181884_180601

fucose degradation
1. ATP:L-fuculose 1-phosphotransferase (rxn02319_c0), EC 2.7.1.51
   ATP + L-Fuculose => H+ + ADP + L-Fuculose1-phosphate  (cytosol)
   Genes: NODE_3_length_262420_cov_459.859973_181884_180601

coenzyme A biosynthesis II (eukaryotic)
1. N-[(R)-4'-Phosphopantothenoyl]-L-cysteine carboxy-lyase (rxn02341_c0), EC 4.1.1.36
   H+ + (R)-4'-Phosphopantothenoyl-L-cysteine => CO2 + Phosphopantetheine  (cytosol)
   Genes: NODE_1_length_400106_cov_444.264081_372742_373911

L-carnitine biosynthesis
1. 4-Trimethylammoniobutanal:NAD+ 1-oxidoreductase (rxn02350_c0), EC 1.2.1.3, 1.1.1.70
   H2O + NAD + 4-Trimethylammoniobutanal <=> 2 H+ + NADH + gamma-butyrobetaine  (cytosol)
   Genes: NODE_2_length_399085_cov_448.486211_332784_331486

L-serine biosynthesis I
1. 3-Phosphoserine:2-oxoglutarate aminotransferase (rxn02914_c0), EC 2.6.1.52
   2-Oxoglutarate + phosphoserine <=> L-Glutamate + 3-Phosphonooxypyruvate  (cytosol)
   Genes: NODE_2_length_399085_cov_448.486211_375753_374680
2. O-Phospho-4-hydroxy-L-threonine:2-oxoglutarate aminotransferase (rxn03445_c0), EC 2.6.1.52
   2-Oxoglutarate + 4-(Phosphonooxy)-threonine <=> L-Glutamate + 2-Oxo-3-hydroxy-4-phosphobutanoate  (cytosol)
   Genes: NODE_2_length_399085_cov_448.486211_375753_374680

L-arginine degradation II (AST pathway)
1. N2-succinyl-L-ornithine:2-oxoglutarate 5-aminotransferase (rxn02944_c0), EC 2.6.1.81
   2-Oxoglutarate + N2-Succinyl-L-ornithine <=> L-Glutamate + N-Succinyl-L-glutamate 5-semialdehyde  (cytosol)
   Genes: NODE_1_length_400106_cov_444.264081_174245_173067

UDP-N,N'-diacetylbacillosamine biosynthesis
1. UDP-2-acetamido-4-amino-2,4,6-trideoxyglucose:2-oxoglutarate aminotransferase (rxn03122_c0), EC 2.6.1.34, 2.6.1.91
   2-Oxoglutarate + UDP-2-acetamido-4-amino-2,4,6-trideoxyglucose <=> L-Glutamate + UDP-2-acetamido-4-dehydro-2,6-dideoxyglucose  (cytosol)
   Genes: NODE_2_length_399085_cov_448.486211_144764_145957

CMP-diacetamido-8-epilegionaminic acid biosynthesis
1. UDP-2-acetamido-4-amino-2,4,6-trideoxyglucose:2-oxoglutarate aminotransferase (rxn03122_c0), EC 2.6.1.34, 2.6.1.91
   2-Oxoglutarate + UDP-2-acetamido-4-amino-2,4,6-trideoxyglucose <=> L-Glutamate + UDP-2-acetamido-4-dehydro-2,6-dideoxyglucose  (cytosol)
   Genes: NODE_2_length_399085_cov_448.486211_144764_145957

L-tyrosine biosynthesis II
1. L-arogenate:2-oxoglutarate aminotransferase (rxn05036_c0), EC 2.6.1.79
   2-Oxoglutarate + Pretyrosine <=> L-Glutamate + Prephenate  (cytosol)
   Genes: NODE_3_length_262420_cov_459.859973_157845_156655

L-phenylalanine biosynthesis II
1. L-arogenate:2-oxoglutarate aminotransferase (rxn05036_c0), EC 2.6.1.79
   2-Oxoglutarate + Pretyrosine <=> L-Glutamate + Prephenate  (cytosol)
   Genes: NODE_3_length_262420_cov_459.859973_157845_156655

L-tyrosine biosynthesis III
1. L-arogenate:2-oxoglutarate aminotransferase (rxn05036_c0), EC 2.6.1.79
   2-Oxoglutarate + Pretyrosine <=> L-Glutamate + Prephenate  (cytosol)
   Genes: NODE_3_length_262420_cov_459.859973_157845_156655

flavin biosynthesis II (archaea)
1. GTP 8,9-hydrolase (phosphate-forming) (rxn05058_c0), EC 3.5.4.29
   3 H2O + GTP => 2 H+ + 2 Phosphate + 2-Amino-5-formylamino-6-(5-phosphoribosylamino)pyrimidin-4(3H)-one  (cytosol)
   Genes: NODE_1_length_400106_cov_444.264081_340822_341382

L-homocysteine biosynthesis
1. O3-acetyl-L-serine:thiosulfate 2-amino-2-carboxyethyltransferase (reducing, L-cysteine-forming) (rxn05733_c0), EC 2.5.1.47
   O-Acetyl-L-serine + H2S2O3 + trdrd => H+ + Acetate + L-Cysteine + Sulfite + trdox  (cytosol)
   Genes: NODE_2_length_399085_cov_448.486211_2307_1381

S-methyl-5-thio-alpha-D-ribose 1-phosphate degradation II
1. O3-acetyl-L-serine:thiosulfate 2-amino-2-carboxyethyltransferase (reducing, L-cysteine-forming) (rxn05733_c0), EC 2.5.1.47
   O-Acetyl-L-serine + H2S2O3 + trdrd => H+ + Acetate + L-Cysteine + Sulfite + trdox  (cytosol)
   Genes: NODE_2_length_399085_cov_448.486211_2307_1381

S-methyl-5-thio-alpha-D-ribose 1-phosphate degradation III
1. O3-acetyl-L-serine:thiosulfate 2-amino-2-carboxyethyltransferase (reducing, L-cysteine-forming) (rxn05733_c0), EC 2.5.1.47
   O-Acetyl-L-serine + H2S2O3 + trdrd => H+ + Acetate + L-Cysteine + Sulfite + trdox  (cytosol)
   Genes: NODE_2_length_399085_cov_448.486211_2307_1381

hydrogen oxidation II (aerobic, NAD)
1. Hydrogen:NAD+ oxidoreductase (rxn05887_c0), EC 1.12.1.2
   NAD + H2 <=> H+ + NADH  (cytosol)
   Genes: NODE_2_length_399085_cov_448.486211_307630_309402

hydrogen production II
1. Hydrogen:NAD+ oxidoreductase (rxn05887_c0), EC 1.12.1.2
   NAD + H2 <=> H+ + NADH  (cytosol)
   Genes: NODE_2_length_399085_cov_448.486211_307630_309402

pyruvate fermentation to butanoate
1. pyruvate ferredoxin oxidoreductase (rxn05938_c0), EC 1.2.7.1
   CO2 + H+ + Acetyl-CoA + 2 Reducedferredoxin <=> Pyruvate + CoA + 2 Oxidizedferredoxin  (cytosol)
   Genes: NODE_12_length_8618_cov_465.719822_6589_3050

reductive monocarboxylic acid cycle
1. pyruvate ferredoxin oxidoreductase (rxn05938_c0), EC 1.2.7.1
   CO2 + H+ + Acetyl-CoA + 2 Reducedferredoxin <=> Pyruvate + CoA + 2 Oxidizedferredoxin  (cytosol)
   Genes: NODE_12_length_8618_cov_465.719822_6589_3050

pyruvate fermentation to acetone
1. pyruvate ferredoxin oxidoreductase (rxn05938_c0), EC 1.2.7.1
   CO2 + H+ + Acetyl-CoA + 2 Reducedferredoxin <=> Pyruvate + CoA + 2 Oxidizedferredoxin  (cytosol)
   Genes: NODE_12_length_8618_cov_465.719822_6589_3050

pyruvate fermentation to hexanol (engineered)
1. pyruvate ferredoxin oxidoreductase (rxn05938_c0), EC 1.2.7.1
   CO2 + H+ + Acetyl-CoA + 2 Reducedferredoxin <=> Pyruvate + CoA + 2 Oxidizedferredoxin  (cytosol)
   Genes: NODE_12_length_8618_cov_465.719822_6589_3050

isopropanol biosynthesis (engineered)
1. pyruvate ferredoxin oxidoreductase (rxn05938_c0), EC 1.2.7.1
   CO2 + H+ + Acetyl-CoA + 2 Reducedferredoxin <=> Pyruvate + CoA + 2 Oxidizedferredoxin  (cytosol)
   Genes: NODE_12_length_8618_cov_465.719822_6589_3050

PWY-8189
1. pyruvate ferredoxin oxidoreductase (rxn05938_c0), EC 1.2.7.1
   CO2 + H+ + Acetyl-CoA + 2 Reducedferredoxin <=> Pyruvate + CoA + 2 Oxidizedferredoxin  (cytosol)
   Genes: NODE_12_length_8618_cov_465.719822_6589_3050

PYR-ACCOA-FROX
1. pyruvate ferredoxin oxidoreductase (rxn05938_c0), EC 1.2.7.1
   CO2 + H+ + Acetyl-CoA + 2 Reducedferredoxin <=> Pyruvate + CoA + 2 Oxidizedferredoxin  (cytosol)
   Genes: NODE_12_length_8618_cov_465.719822_6589_3050

starch degradation IV
1. Cyclomaltodextrin dextrin-hydrolase (decyclizing) (rxn06316_c0), EC 3.2.1.54, 3.2.1.12, 3.2.1.13
   H2O + Cyclomaltodextrin <=> Maltodextrin  (cytosol)
   Genes: NODE_2_length_399085_cov_448.486211_209814_210959

L-selenocysteine biosynthesis I (bacteria)
1. L-Serine:tRNA(Ser) ligase (AMP-forming) (rxn06446_c0), EC 6.1.1.11
   ATP + L-Serine + tRNA(Ser) <=> 2 H+ + AMP + PPi + L-Seryl-tRNA(Ser)  (cytosol)
   Genes: NODE_9_length_69915_cov_456.240528_63418_62162

L-selenocysteine biosynthesis II (archaea and eukaryotes)
1. L-Serine:tRNA(Ser) ligase (AMP-forming) (rxn06446_c0), EC 6.1.1.11
   ATP + L-Serine + tRNA(Ser) <=> 2 H+ + AMP + PPi + L-Seryl-tRNA(Ser)  (cytosol)
   Genes: NODE_9_length_69915_cov_456.240528_63418_62162

queuosine biosynthesis
1. tRNA-guanine:queuine tRNA-ribosyltransferase (rxn06485_c0), EC 2.4.2.29
   Base Q + tRNA guanine <=> H+ + Guanine + tRNA queuine  (cytosol)
   Genes: NODE_1_length_400106_cov_444.264081_45206_46327

queuosine biosynthesis III (queuosine salvage)
1. tRNA-guanine:queuine tRNA-ribosyltransferase (rxn06485_c0), EC 2.4.2.29
   Base Q + tRNA guanine <=> H+ + Guanine + tRNA queuine  (cytosol)
   Genes: NODE_1_length_400106_cov_444.264081_45206_46327

mRNA capping I
1. GTP:mRNA guanylyltransferase (rxn06499_c0), EC 2.7.7.50
   GTP + (5')ppPur-mRNA <=> H+ + PPi + G(5')pppR-RNA  (cytosol)
   Genes: NODE_1_length_400106_cov_444.264081_105269_107059 or NODE_3_length_262420_cov_459.859973_52891_50693
2. S-Adenosyl-L-methionine:mRNA (guanine-N7-)-methyltransferase (rxn06490_c0), EC 2.1.1.56
   S-Adenosyl-L-methionine + G(5')pppR-RNA <=> S-Adenosyl-homocysteine + m7G(5')pppR-RNA  (cytosol)
   Genes: NODE_1_length_400106_cov_444.264081_105269_107059 or NODE_3_length_262420_cov_459.859973_52891_50693

acyl-[acyl-carrier protein] thioesterase pathway
1. Dodecanoyl-[acyl-carrier-protein] hydrolase (rxn06556_c0), EC 3.1.2.21
   H2O + Dodecanoyl-ACP => H+ + ddca + ACP  (cytosol)
   Genes: NODE_3_length_262420_cov_459.859973_52891_50693

oleate biosynthesis I (plants)
1. Dodecanoyl-[acyl-carrier-protein] hydrolase (rxn06556_c0), EC 3.1.2.21
   H2O + Dodecanoyl-ACP => H+ + ddca + ACP  (cytosol)
   Genes: NODE_3_length_262420_cov_459.859973_52891_50693

palmitoleate biosynthesis II (plants and bacteria)
1. Dodecanoyl-[acyl-carrier-protein] hydrolase (rxn06556_c0), EC 3.1.2.21
   H2O + Dodecanoyl-ACP => H+ + ddca + ACP  (cytosol)
   Genes: NODE_3_length_262420_cov_459.859973_52891_50693

petroselinate biosynthesis
1. Dodecanoyl-[acyl-carrier-protein] hydrolase (rxn06556_c0), EC 3.1.2.21
   H2O + Dodecanoyl-ACP => H+ + ddca + ACP  (cytosol)
   Genes: NODE_3_length_262420_cov_459.859973_52891_50693

palmitate biosynthesis II (type II fatty acid synthase)
1. Dodecanoyl-[acyl-carrier-protein] hydrolase (rxn06556_c0), EC 3.1.2.21
   H2O + Dodecanoyl-ACP => H+ + ddca + ACP  (cytosol)
   Genes: NODE_3_length_262420_cov_459.859973_52891_50693

cis-vaccenate biosynthesis
1. Dodecanoyl-[acyl-carrier-protein] hydrolase (rxn06556_c0), EC 3.1.2.21
   H2O + Dodecanoyl-ACP => H+ + ddca + ACP  (cytosol)
   Genes: NODE_3_length_262420_cov_459.859973_52891_50693

stearate biosynthesis II (bacteria and plants)
1. Dodecanoyl-[acyl-carrier-protein] hydrolase (rxn06556_c0), EC 3.1.2.21
   H2O + Dodecanoyl-ACP => H+ + ddca + ACP  (cytosol)
   Genes: NODE_3_length_262420_cov_459.859973_52891_50693

palmitate biosynthesis I (type I fatty acid synthase)
1. Dodecanoyl-[acyl-carrier-protein] hydrolase (rxn06556_c0), EC 3.1.2.21
   H2O + Dodecanoyl-ACP => H+ + ddca + ACP  (cytosol)
   Genes: NODE_3_length_262420_cov_459.859973_52891_50693

palmitoleate biosynthesis I (from (5Z)-dodec-5-enoate)
1. Dodecanoyl-[acyl-carrier-protein] hydrolase (rxn06556_c0), EC 3.1.2.21
   H2O + Dodecanoyl-ACP => H+ + ddca + ACP  (cytosol)
   Genes: NODE_3_length_262420_cov_459.859973_52891_50693

tetradecanoate biosynthesis (mitochondria)
1. Dodecanoyl-[acyl-carrier-protein] hydrolase (rxn06556_c0), EC 3.1.2.21
   H2O + Dodecanoyl-ACP => H+ + ddca + ACP  (cytosol)
   Genes: NODE_3_length_262420_cov_459.859973_52891_50693

bacterial bioluminescence
1. Dodecanoyl-[acyl-carrier-protein] hydrolase (rxn06556_c0), EC 3.1.2.21
   H2O + Dodecanoyl-ACP => H+ + ddca + ACP  (cytosol)
   Genes: NODE_3_length_262420_cov_459.859973_52891_50693

mycobacterial sulfolipid biosynthesis
1. Dodecanoyl-[acyl-carrier-protein] hydrolase (rxn06556_c0), EC 3.1.2.21
   H2O + Dodecanoyl-ACP => H+ + ddca + ACP  (cytosol)
   Genes: NODE_3_length_262420_cov_459.859973_52891_50693

pyrimidine deoxyribonucleotide phosphorylation
1. ATP:deoxynucleoside-phosphate phosphotransferase (rxn06630_c0), EC 2.7.4.25, 2.7.4.14, 2.7.4.13
   ATP + Deoxynucleoside phosphate <=> ADP + Deoxynucleoside diphosphate  (cytosol)
   Genes: NODE_5_length_175385_cov_428.275281_92059_92673

tetrapyrrole biosynthesis I (from glutamate)
1. L-Glutamate:tRNA(Glu) ligase (AMP-forming) (rxn06937_c0), EC 6.1.1.24
   ATP + L-Glutamate + tRNA-Glu => H+ + AMP + PPi + L-Glutamyl-tRNA-Glu  (cytosol)
   Genes: NODE_2_length_399085_cov_448.486211_172558_176340 or NODE_3_length_262420_cov_459.859973_248065_249447

L-ascorbate biosynthesis I (L-galactose pathway)
1. L-galactose:NAD+ 1-oxidoreductase (rxn07490_c0), EC 1.1.1.316
   NAD + L-Galactose <=> H+ + NADH + L-Galactono-1,4-lactone  (cytosol)
   Genes: NODE_9_length_69915_cov_456.240528_41474_42406

glycogen biosynthesis II (from UDP-D-Glucose)
1. 1,4-alpha-glucan branching enzyme (glycogen -> bglycogen) (rxn08605_c0), EC 2.4.1.18
   branching glycogen => Glycogen  (cytosol)
   Genes: NODE_7_length_114401_cov_452.492285_32413_34236
2. 1,4-alpha-glucan branching enzyme (rxn09399_c0), EC 2.4.1.18
   Amylose <=> Glycogen  (cytosol)
   Genes: NODE_7_length_114401_cov_452.492285_32413_34236

D-galacturonate degradation I
1. D-4-Hydroxy-2-oxoglutarate glyoxylate-lyase (rxn15044_c0), EC 4.1.1.112, 4.1.1.3, 7.2.4.2
   (2R)-2-hydroxy-4-oxopentanedioate <=> Pyruvate + Glyoxalate  (cytosol)
   Genes: NODE_5_length_175385_cov_428.275281_88364_89743 and NODE_5_length_175385_cov_428.275281_87176_88303

trans-4-hydroxy-L-proline degradation I
1. L-erythro-4-Hydroxyglutamate:2-oxoglutarate aminotransferase (rxn15507_c0), EC 2.6.1.1
   2-Oxoglutarate + (2S,4R)-2-amino-4-hydroxypentanedioate <=> L-Glutamate + (2R)-2-hydroxy-4-oxopentanedioate  (cytosol)
   Genes: NODE_3_length_262420_cov_459.859973_157845_156655
2. D-4-Hydroxy-2-oxoglutarate glyoxylate-lyase (rxn15044_c0), EC 4.1.1.112, 4.1.1.3, 7.2.4.2
   (2R)-2-hydroxy-4-oxopentanedioate <=> Pyruvate + Glyoxalate  (cytosol)
   Genes: NODE_5_length_175385_cov_428.275281_88364_89743 and NODE_5_length_175385_cov_428.275281_87176_88303

4-deoxy-L-threo-hex-4-enopyranuronate degradation
1. D-4-Hydroxy-2-oxoglutarate glyoxylate-lyase (rxn15044_c0), EC 4.1.1.112, 4.1.1.3, 7.2.4.2
   (2R)-2-hydroxy-4-oxopentanedioate <=> Pyruvate + Glyoxalate  (cytosol)
   Genes: NODE_5_length_175385_cov_428.275281_88364_89743 and NODE_5_length_175385_cov_428.275281_87176_88303

D-fructuronate degradation
1. D-4-Hydroxy-2-oxoglutarate glyoxylate-lyase (rxn15044_c0), EC 4.1.1.112, 4.1.1.3, 7.2.4.2
   (2R)-2-hydroxy-4-oxopentanedioate <=> Pyruvate + Glyoxalate  (cytosol)
   Genes: NODE_5_length_175385_cov_428.275281_88364_89743 and NODE_5_length_175385_cov_428.275281_87176_88303

D-glucosaminate degradation
1. D-4-Hydroxy-2-oxoglutarate glyoxylate-lyase (rxn15044_c0), EC 4.1.1.112, 4.1.1.3, 7.2.4.2
   (2R)-2-hydroxy-4-oxopentanedioate <=> Pyruvate + Glyoxalate  (cytosol)
   Genes: NODE_5_length_175385_cov_428.275281_88364_89743 and NODE_5_length_175385_cov_428.275281_87176_88303

3,6-anhydro-alpha-L-galactopyranose degradation
1. D-4-Hydroxy-2-oxoglutarate glyoxylate-lyase (rxn15044_c0), EC 4.1.1.112, 4.1.1.3, 7.2.4.2
   (2R)-2-hydroxy-4-oxopentanedioate <=> Pyruvate + Glyoxalate  (cytosol)
   Genes: NODE_5_length_175385_cov_428.275281_88364_89743 and NODE_5_length_175385_cov_428.275281_87176_88303

hydrogen production I
1. hydrogen:NAD+, ferredoxin oxidoreductase (rxn16350_c0), EC 1.12.1.4
   3 H+ + NADH + 2 Reducedferredoxin => NAD + 2 H2 + 2 Oxidizedferredoxin  (cytosol)
   Genes: NODE_2_length_399085_cov_448.486211_309671_311404 and NODE_2_length_399085_cov_448.486211_307630_309402

[2Fe-2S] iron-sulfur cluster biosynthesis
1. RXN-9787 (rxn25837_c0), EC 2.8.1.7
   L-Cysteine + a [ThiI sulfur-carrier protein]-L-cysteine => L-Alanine + a ThiI persulfide  (cytosol)
   Genes: NODE_3_length_262420_cov_459.859973_262206_261031 or NODE_5_length_175385_cov_428.275281_18720_19715
2. RXN-9788 (rxn25838_c0), EC 2.8.1.7
   2 Reducedferredoxin + a ThiI persulfide + Adenylated-ThiS-Proteins => AMP + 2 Oxidizedferredoxin + a [ThiI sulfur-carrier protein]-L-cysteine + C-terminal Gly-NH-CH(2)-C(O)SH residue  (cytosol)
   Genes: NODE_3_length_262420_cov_459.859973_262206_261031 or NODE_5_length_175385_cov_428.275281_18720_19715

bis(guanylyl molybdopterin) cofactor sulfurylation
1. RXN-9787 (rxn25837_c0), EC 2.8.1.7
   L-Cysteine + a [ThiI sulfur-carrier protein]-L-cysteine => L-Alanine + a ThiI persulfide  (cytosol)
   Genes: NODE_3_length_262420_cov_459.859973_262206_261031 or NODE_5_length_175385_cov_428.275281_18720_19715
2. RXN-9788 (rxn25838_c0), EC 2.8.1.7
   2 Reducedferredoxin + a ThiI persulfide + Adenylated-ThiS-Proteins => AMP + 2 Oxidizedferredoxin + a [ThiI sulfur-carrier protein]-L-cysteine + C-terminal Gly-NH-CH(2)-C(O)SH residue  (cytosol)
   Genes: NODE_3_length_262420_cov_459.859973_262206_261031 or NODE_5_length_175385_cov_428.275281_18720_19715

cytidylyl molybdenum cofactor sulfurylation
1. RXN-9787 (rxn25837_c0), EC 2.8.1.7
   L-Cysteine + a [ThiI sulfur-carrier protein]-L-cysteine => L-Alanine + a ThiI persulfide  (cytosol)
   Genes: NODE_3_length_262420_cov_459.859973_262206_261031 or NODE_5_length_175385_cov_428.275281_18720_19715
2. RXN-9788 (rxn25838_c0), EC 2.8.1.7
   2 Reducedferredoxin + a ThiI persulfide + Adenylated-ThiS-Proteins => AMP + 2 Oxidizedferredoxin + a [ThiI sulfur-carrier protein]-L-cysteine + C-terminal Gly-NH-CH(2)-C(O)SH residue  (cytosol)
   Genes: NODE_3_length_262420_cov_459.859973_262206_261031 or NODE_5_length_175385_cov_428.275281_18720_19715

NADP-RED-FD-NADH
1. Coupled NADP reduction via ferredoxin and NADH (Nfn) (rxn90018_c0), EC 1.6.1.4
   H+ + NADH + 2 NADP + 2 Reducedferredoxin => NAD + 2 NADPH + 2 Oxidizedferredoxin  (cytosol)
   Genes: NODE_2_length_399085_cov_448.486211_304417_305214